Pyrimidine synthesis in Helicobacter pylori HP250AFii
Subsystem of AGORA2 Helicobacter pylori HP250AFii, a genome-scale metabolic model of Helicobacter pylori HP250AFii, version 2.01. It holds 9 reactions and 11 genes.
Reactions are grouped by the subsystem they have in other AGORA2 strains.

1. Carbamoyl-Phosphate Synthase (Glutamine-Hydrolysing), EC 6.3.5.5
   2 ATP + L-glutamine + H2O + Bicarbonate -> 2 ADP + Carbamoyl phosphate + L-glutamate + 2 H+ + phosphate  (cytoplasm)
   Genes: 1159066.3.1132_1.peg or 1159066.3.960_4.peg

2. aspartate carbamoyltransferase, EC 2.1.3.2
   L-aspartate + Carbamoyl phosphate -> N-Carbamoyl-L-aspartate + H+ + phosphate  (cytoplasm)
   Genes: 1159066.3.823_5.peg

3. Dihydroorotase, EC 3.5.2.3
   (S)-dihydroorotate + H2O <-> N-Carbamoyl-L-aspartate + H+  (cytoplasm)
   Genes: 1159066.3.1208_6.peg

4. CTP Synthase (Glutamine), EC 6.3.4.2
   ATP + L-glutamine + H2O + UTP -> ADP + CTP + L-glutamate + 2 H+ + phosphate  (cytoplasm)
   Genes: 1159066.3.803_19.peg

5. dihydoorotic acid dehydrogenase (quinone8), EC 1.3.5.2
   (S)-dihydroorotate + Ubiquinone-8 -> Orotate + Ubiquinol-8  (cytoplasm)
   Genes: 1159066.3.895_7.peg

6. Orotidine-5-phosphate pyrophosphate phosphoribosyltransferase, EC 2.4.2.10
   Orotate + 5-Phospho-alpha-D-ribose 1-diphosphate -> Orotidine 5-phosphate + Diphosphate  (cytoplasm)
   Genes: 1159066.3.506_13.peg

7. Orotidine-5-Phosphate Decarboxylase, EC 4.1.1.23
   H+ + Orotidine 5-phosphate -> CO2 + UMP  (cytoplasm)
   Genes: 1159066.3.597_14.peg

8. dihydroorotic acid (menaquinone-8), EC 1.3.5.2
   (S)-dihydroorotate + Menaquinone 8 -> Menaquinol 8 + Orotate  (cytoplasm)
   Genes: 1159066.3.895_7.peg

9. yUMP synthetase, EC 4.2.1.70
   alpha-D-Ribose 5-phosphate + uracil <-> H2O + Pseudouridine 5-phosphate  (cytoplasm)
   Genes: (unknown gene and HMPREF1438_RS06025) or (HMPREF1438_RS03700 and unknown gene and HMPREF1438_RS05360 and unknown genes